Microbial metabolism in diverse environments - Neisseria dentiae
KEGG pathway ndn01120
Organism: Neisseria dentiae (Prokaryotes > Bacteria > Betaproteobacteria > Neisseria)
The steps and any description are KEGG's general ones. This genome's genes are matched to them by orthology.
Class: Pathway map

[Pentose phosphate pathway (Pentose phosphate cycle) (module M00004, complete in this genome)]
(1) beta-D-Glucose 6-phosphate <=> D-Glucono-1,5-lactone 6-phosphate. beta-D-Glucose 6-phosphate + NADP+ <=> D-Glucono-1,5-lactone 6-phosphate + NADPH + H+ (R02736, EC 1.1.1.363, 1.1.1.49). Catalysed by glucose-6-phosphate 1-dehydrogenase: zwf (H3L92_03695). Alternatively: beta-D-Glucose 6-phosphate + NAD+ <=> D-Glucono-1,5-lactone 6-phosphate + NADH + H+ (R10907, EC 1.1.1.363). Catalysed by glucose-6-phosphate 1-dehydrogenase: zwf.
(2) D-Glucono-1,5-lactone 6-phosphate <=> 6-Phospho-D-gluconate. D-Glucono-1,5-lactone 6-phosphate + H2O <=> 6-Phospho-D-gluconate (R02035, EC 3.1.1.31). Catalysed by 6-phosphogluconolactonase: pgl (H3L92_03690).
(3) 6-Phospho-D-gluconate <=> D-Ribulose 5-phosphate. 6-Phospho-D-gluconate + NADP+ <=> D-Ribulose 5-phosphate + CO2 + NADPH + H+ (R01528, EC 1.1.1.44). Catalysed by 6-phosphogluconate dehydrogenase: gnd (H3L92_11405). Alternatively: 6-Phospho-D-gluconate + NAD+ <=> D-Ribulose 5-phosphate + CO2 + NADH + H+ (R10221, EC 1.1.1.343). Catalysed by 6-phosphogluconate dehydrogenase: gnd.
(4) D-Ribulose 5-phosphate <=> D-Xylulose 5-phosphate (R01529, EC 5.1.3.1). Catalysed by ribulose-phosphate 3-epimerase: rpe (H3L92_05060).
(5) From the product of step 3: D-Ribulose 5-phosphate <=> D-Ribose 5-phosphate. D-Ribose 5-phosphate <=> D-Ribulose 5-phosphate (R01056, EC 5.3.1.6). Catalysed by ribose 5-phosphate isomerase A: rpiA (H3L92_07185).
(6) D-Ribose 5-phosphate + D-Xylulose 5-phosphate <=> Sedoheptulose 7-phosphate + D-Glyceraldehyde 3-phosphate. Sedoheptulose 7-phosphate + D-Glyceraldehyde 3-phosphate <=> D-Ribose 5-phosphate + D-Xylulose 5-phosphate (R01641, EC 2.2.1.1). Catalysed by transketolase: tkt (H3L92_02790).
(7) Sedoheptulose 7-phosphate + D-Glyceraldehyde 3-phosphate <=> D-Erythrose 4-phosphate + D-Fructose 6-phosphate (R08575, EC 2.2.1.2). Catalysed by transaldolase: tal (H3L92_08730).
(8) D-Erythrose 4-phosphate + D-Xylulose 5-phosphate <=> D-Fructose 6-phosphate + D-Glyceraldehyde 3-phosphate. D-Fructose 6-phosphate + D-Glyceraldehyde 3-phosphate <=> D-Erythrose 4-phosphate + D-Xylulose 5-phosphate (R01067, EC 2.2.1.1). Catalysed by transketolase: tkt.
(9) D-Fructose 6-phosphate <=> alpha-D-Glucose 6-phosphate. alpha-D-Glucose 6-phosphate <=> D-Fructose 6-phosphate (R13199, EC 5.3.1.9). Catalysed by glucose-6-phosphate isomerase: pgi (H3L92_03675), pgi (H3L92_08520).
(10) alpha-D-Glucose 6-phosphate <=> beta-D-Glucose 6-phosphate (R02739, EC 5.3.1.9). Catalysed by glucose-6-phosphate isomerase: pgi.

[Methylcitrate cycle (module M00982, complete in this genome)]
(1) Oxaloacetate + Propanoyl-CoA <=> 2-Methylcitrate. 2-Methylcitrate + CoA <=> Propanoyl-CoA + Oxaloacetate + H2O (R00931, EC 2.3.3.5). Catalysed by 2-methylcitrate synthase: prpC (H3L92_02350).
(2) 2-Methylcitrate <=> 2-Methyl-trans-aconitate. 2-Methylcitrate <=> 2-Methyl-trans-aconitate + H2O (R11263, EC 4.2.1.117). Catalysed by 2-methylcitrate dehydratase (2-methyl-trans-aconitate forming): acnD (H3L92_08135).
(3) 2-Methyl-trans-aconitate <=> (Z)-But-2-ene-1,2,3-tricarboxylate (R11264, EC 5.3.3.-). Catalysed by 2-methylaconitate isomerase: prpF (H3L92_00775).
(4) (Z)-But-2-ene-1,2,3-tricarboxylate <=> (2S,3R)-3-Hydroxybutane-1,2,3-tricarboxylate. (2S,3R)-3-Hydroxybutane-1,2,3-tricarboxylate <=> (Z)-But-2-ene-1,2,3-tricarboxylate + H2O (R04425, EC 4.2.1.99). Catalysed by aconitate hydratase 2 / 2-methylisocitrate dehydratase: acnB (H3L92_10320).
(5) (2S,3R)-3-Hydroxybutane-1,2,3-tricarboxylate <=> Succinate. (2S,3R)-3-Hydroxybutane-1,2,3-tricarboxylate <=> Pyruvate + Succinate (R00409, EC 4.1.3.30). Catalysed by isocitrate/methylisocitrate lyase: H3L92_10525; methylisocitrate lyase: prpB (H3L92_02355).
(6) Succinate <=> Fumarate. Quinone + Succinate <=> Hydroquinone + Fumarate (R02164, EC 1.3.5.1). Catalysed by succinate dehydrogenase flavoprotein subunit: sdhA (H3L92_05835); succinate dehydrogenase iron-sulfur subunit: H3L92_05830; succinate dehydrogenase cytochrome b subunit: sdhC (H3L92_05845); succinate dehydrogenase membrane anchor subunit: sdhD (H3L92_05840); succinate dehydrogenase flavoprotein subunit: frdA (H3L92_04450); succinate dehydrogenase iron-sulfur subunit: H3L92_04455; succinate dehydrogenase subunit C: H3L92_04460; succinate dehydrogenase subunit D: H3L92_04465.
(7) Fumarate <=> (S)-Malate. (S)-Malate <=> Fumarate + H2O (R01082, EC 4.2.1.2). Catalysed by fumarate hydratase, class I: H3L92_09240; fumarate hydratase, class II: fumC (H3L92_09245).
(8) (S)-Malate <=> Oxaloacetate. (S)-Malate + NAD+ <=> Oxaloacetate + NADH + H+ (R00342, EC 1.1.1.37). Catalysed by malate dehydrogenase: H3L92_05850.

[Entner-Doudoroff pathway, glucose-6P => glyceraldehyde-3P + pyruvate (module M00008, complete in this genome)]
(1) beta-D-Glucose 6-phosphate <=> D-Glucono-1,5-lactone 6-phosphate. Reaction R02736 (zwf), as in step 1 of module M00004.
(2) D-Glucono-1,5-lactone 6-phosphate <=> 6-Phospho-D-gluconate. Reaction R02035 (pgl), as in step 2 of module M00004.
(3) 6-Phospho-D-gluconate <=> 2-Dehydro-3-deoxy-6-phospho-D-gluconate. 6-Phospho-D-gluconate <=> 2-Dehydro-3-deoxy-6-phospho-D-gluconate + H2O (R02036, EC 4.2.1.12). Catalysed by phosphogluconate dehydratase: edd (H3L92_03700).
(4) 2-Dehydro-3-deoxy-6-phospho-D-gluconate <=> D-Glyceraldehyde 3-phosphate + Pyruvate (R05605, EC 4.1.2.14). Catalysed by 2-dehydro-3-deoxyphosphogluconate aldolase / (4S)-4-hydroxy-2-oxoglutarate aldolase: H3L92_03705.

[Phosphate acetyltransferase-acetate kinase pathway, acetyl-CoA => acetate (module M00579, complete in this genome)]
(1) Acetyl-CoA <=> Acetyl phosphate. Acetyl-CoA + Orthophosphate <=> CoA + Acetyl phosphate (R00230, EC 2.3.1.8). Catalysed by phosphate acetyltransferase: pta (H3L92_09975).
(2) Acetyl phosphate <=> Acetate. ATP + Acetate <=> ADP + Acetyl phosphate (R00315, EC 2.7.2.1). Catalysed by acetate kinase: H3L92_02645, H3L92_05180.

[Reductive pentose phosphate cycle (Calvin cycle) (module M00165, partly present)]
(1) CO2 + D-Ribulose 1,5-bisphosphate <=> 3-Phospho-D-glycerate. Reaction R00024. No gene is listed for this step.
(2) 3-Phospho-D-glycerate <=> 3-Phospho-D-glyceroyl phosphate. ATP + 3-Phospho-D-glycerate <=> ADP + 3-Phospho-D-glyceroyl phosphate (R01512, EC 2.7.2.3). Catalysed by phosphoglycerate kinase: H3L92_11455.
(3) 3-Phospho-D-glyceroyl phosphate <=> D-Glyceraldehyde 3-phosphate. D-Glyceraldehyde 3-phosphate + Orthophosphate + NAD+ <=> 3-Phospho-D-glyceroyl phosphate + NADH + H+ (R01061, EC 1.2.1.12). Catalysed by glyceraldehyde 3-phosphate dehydrogenase (phosphorylating): gap (H3L92_04045), gap (H3L92_11350).
(4) D-Glyceraldehyde 3-phosphate <=> Glycerone phosphate (R01015, EC 5.3.1.1). Catalysed by triosephosphate isomerase (TIM): H3L92_12845.
(5) D-Glyceraldehyde 3-phosphate + Glycerone phosphate <=> D-Fructose 1,6-bisphosphate. D-Fructose 1,6-bisphosphate <=> Glycerone phosphate + D-Glyceraldehyde 3-phosphate (R01068, EC 4.1.2.13). Catalysed by fructose-bisphosphate aldolase, class II: H3L92_08900.
(6) D-Fructose 1,6-bisphosphate <=> D-Fructose 6-phosphate. D-Fructose 1,6-bisphosphate + H2O <=> D-Fructose 6-phosphate + Orthophosphate (R00762, EC 3.1.3.11). Catalysed by fructose-1,6-bisphosphatase I: H3L92_03245.
(7) D-Fructose 6-phosphate + D-Glyceraldehyde 3-phosphate <=> D-Erythrose 4-phosphate + D-Xylulose 5-phosphate. Reaction R01067 (tkt), as in step 8 of module M00004.
(8) D-Erythrose 4-phosphate + Glycerone phosphate <=> Sedoheptulose 1,7-bisphosphate. Sedoheptulose 1,7-bisphosphate <=> Glycerone phosphate + D-Erythrose 4-phosphate (R01829, EC 4.1.2.13). Catalysed by fructose-bisphosphate aldolase, class II: H3L92_08900.
(9) From the product of step 7: D-Erythrose 4-phosphate + D-Fructose 6-phosphate <=> Sedoheptulose 7-phosphate + D-Glyceraldehyde 3-phosphate. Reaction R08575 (tal), as in step 7 of module M00004.
(10) From the product of step 8: Sedoheptulose 1,7-bisphosphate <=> Sedoheptulose 7-phosphate. Reaction R01845. No gene is listed for this step.
(11) Sedoheptulose 7-phosphate + D-Glyceraldehyde 3-phosphate <=> D-Ribose 5-phosphate + D-Xylulose 5-phosphate. Reaction R01641 (tkt), as in step 6 of module M00004.
(12) D-Ribose 5-phosphate <=> D-Ribulose 5-phosphate. Reaction R01056 (rpiA), as in step 5 of module M00004.
(13) From the product of step 11: D-Xylulose 5-phosphate <=> D-Ribulose 5-phosphate. Reaction R01529 (rpe), as in step 4 of module M00004.
(14) D-Ribulose 5-phosphate <=> D-Ribulose 1,5-bisphosphate. Reaction R01523. No gene is listed for this step.

[Reductive citrate cycle (Arnon-Buchanan cycle) (module M00173, partly present)]
(1) Acetyl-CoA <=> Pyruvate. Reaction R01196 or R10866. No gene is listed for this step.
(2) Pyruvate <=> Phosphoenolpyruvate. ATP + Pyruvate + H2O <=> AMP + Phosphoenolpyruvate + Orthophosphate (R00199, EC 2.7.9.2). Catalysed by pyruvate, water dikinase: ppsA (H3L92_03395).
(3) Phosphoenolpyruvate <=> Oxaloacetate. Orthophosphate + Oxaloacetate <=> H2O + Phosphoenolpyruvate + CO2 (R00345, EC 4.1.1.31). Catalysed by phosphoenolpyruvate carboxylase: ppc (H3L92_02380).
(4) Oxaloacetate <=> (S)-Malate. Reaction R00342 (H3L92_05850), as in step 8 of module M00982.
(5) (S)-Malate <=> Fumarate. Reaction R01082 (H3L92_09240, fumC), as in step 7 of module M00982.
(6) Fumarate <=> Succinate. Reaction R02164 (sdhA, H3L92_05830, sdhC, sdhD, frdA, H3L92_04455, H3L92_04460, H3L92_04465), as in step 6 of module M00982.
(7) Succinate <=> Succinyl-CoA. Reaction R00405. No gene is listed for this step.
(8) Succinyl-CoA <=> 2-Oxoglutarate. Reaction R01197. No gene is listed for this step.
(9) 2-Oxoglutarate <=> Isocitrate. Isocitrate + NADP+ <=> 2-Oxoglutarate + CO2 + NADPH + H+ (R00267, EC 1.1.1.42). Catalysed by isocitrate dehydrogenase: icd (H3L92_04210).
(10) Isocitrate <=> cis-Aconitate. Isocitrate <=> cis-Aconitate + H2O (R01900, EC 4.2.1.3). Catalysed by aconitate hydratase 2 / 2-methylisocitrate dehydratase: acnB.
(11) cis-Aconitate <=> Citrate. Citrate <=> cis-Aconitate + H2O (R01325, EC 4.2.1.3). Catalysed by aconitate hydratase 2 / 2-methylisocitrate dehydratase: acnB.
(12) Citrate <=> (3S)-Citryl-CoA. Reaction R01322. No gene is listed for this step.
(13) (3S)-Citryl-CoA <=> Oxaloacetate + Acetyl-CoA. Reaction R00354. No gene is listed for this step.

[Formaldehyde assimilation, serine pathway (module M00346, partly present)]
(1) Glycine <=> L-Serine. 5,10-Methylenetetrahydrofolate + Glycine + H2O <=> Tetrahydrofolate + L-Serine (R00945, EC 2.1.2.1). Catalysed by glycine hydroxymethyltransferase: H3L92_03100.
(2) L-Serine <=> Hydroxypyruvate. Reaction R00588. No gene is listed for this step.
(3) Hydroxypyruvate <=> D-Glycerate. D-Glycerate + NAD+ <=> Hydroxypyruvate + NADH + H+ (R01388, EC 1.1.1.29). Catalysed by glycerate dehydrogenase: H3L92_11530.
(4) D-Glycerate <=> 2-Phospho-D-glycerate. D-Glycerate + ATP <=> 2-Phospho-D-glycerate + ADP (R08572, EC 2.7.1.165). Catalysed by glycerate 2-kinase: H3L92_01705.
(5) 2-Phospho-D-glycerate <=> Phosphoenolpyruvate. 2-Phospho-D-glycerate <=> Phosphoenolpyruvate + H2O (R00658, EC 4.2.1.11). Catalysed by enolase 1/2/3: eno (H3L92_02460).
(6) Phosphoenolpyruvate <=> Oxaloacetate. Reaction R00345 (ppc), as in step 3 of module M00173.
(7) Oxaloacetate <=> (S)-Malate. Reaction R00342 (H3L92_05850), as in step 8 of module M00982.
(8) (S)-Malate <=> L-Malyl-CoA. Reaction R01256. No gene is listed for this step.
(9) L-Malyl-CoA <=> Glyoxylate. Reaction R00473. No gene is listed for this step.
(10) Glyoxylate <=> Glycine. Reaction R00588. No gene is listed for this step.

[Denitrification, nitrate => nitrogen (module M00529, partly present)]
(1) Nitrate <=> Nitrite. Nitrite + Acceptor + H2O <=> Nitrate + Reduced acceptor (R00798, EC 1.7.99.-). Catalysed by nitrate reductase / nitrite oxidoreductase, alpha subunit: H3L92_11660; nitrate reductase / nitrite oxidoreductase, beta subunit: narH (H3L92_11620); nitrate reductase gamma subunit: narI (H3L92_11630).
(2) Nitrite <=> Nitric oxide. Nitric oxide + H2O + Ferricytochrome c <=> Nitrite + Ferrocytochrome c + H+ (R00783, EC 1.7.2.1). Catalysed by nitrite reductase (NO-forming): nirK (H3L92_06185). Alternatively: Nitric oxide + H2O + Oxidized azurin <=> Nitrite + Reduced azurin + H+ (R00785, EC 1.7.2.1). Catalysed by nitrite reductase (NO-forming): nirK.
(3) Nitric oxide <=> Nitrous oxide. 2 Nitric oxide + 2 Ferrocytochrome c + 2 H+ <=> Nitrous oxide + 2 Ferricytochrome c + H2O (R00294, EC 1.7.2.5). Catalysed by nitric oxide reductase subunit B: H3L92_06190.
(4) Nitrous oxide <=> Nitrogen. Reaction R02804. No gene is listed for this step.

[Assimilatory sulfate reduction, sulfate => H2S (module M00176, partly present)]
(1) Sulfate <=> Adenylyl sulfate. ATP + Sulfate <=> Diphosphate + Adenylyl sulfate (R00529, EC 2.7.7.4). Catalysed by sulfate adenylyltransferase subunit 1: H3L92_06715; sulfate adenylyltransferase subunit 2: cysD (H3L92_03800).
(2) Adenylyl sulfate <=> 3'-Phosphoadenylyl sulfate. Reaction R00509. No gene is listed for this step.
(3) 3'-Phosphoadenylyl sulfate <=> Sulfite. Thioredoxin + 3'-Phosphoadenylyl sulfate <=> Thioredoxin disulfide + Sulfite + Adenosine 3',5'-bisphosphate (R02021, EC 1.8.4.8). Catalysed by phosphoadenosine phosphosulfate reductase: H3L92_02915.
(4) Sulfite <=> Hydrogen sulfide. Hydrogen sulfide + 3 NADP+ + 3 H2O <=> Sulfite + 3 NADPH + 3 H+ (R00858, EC 1.8.1.2). Catalysed by sulfite reductase (NADPH) flavoprotein alpha-component: H3L92_03810; sulfite reductase (NADPH) hemoprotein beta-component: cysI (H3L92_03345).

[Dimethylsulfoniopropionate (DMSP) degradation, cleavage pathway, DMSP => acetyl-CoA (module M00991, partly present)]
(1) S,S-Dimethyl-beta-propiothetin <=> Dimethyl sulfide + 3-Hydroxypropanoate. Reaction R13452. No gene is listed for this step.
(2) 3-Hydroxypropanoate <=> 3-Oxopropanoate (R13457). Catalysed by 3-hydroxypropionate dehydrogenase: H3L92_05920.
(3) 3-Oxopropanoate <=> Acetyl-CoA. 3-Oxopropanoate + CoA + NAD+ <=> Acetyl-CoA + CO2 + NADH + H+ (R00705, EC 1.2.1.18, 1.2.1.27). Catalysed by malonate-semialdehyde dehydrogenase (acetylating) / methylmalonate-semialdehyde dehydrogenase: H3L92_05915. Alternatively: 3-Oxopropanoate + CoA + NADP+ <=> Acetyl-CoA + CO2 + NADPH + H+ (R00706, EC 1.2.1.18). Catalysed by malonate-semialdehyde dehydrogenase (acetylating) / methylmalonate-semialdehyde dehydrogenase: H3L92_05915.

[Further reactions]
Acetyl-CoA <=> Malonyl-CoA. ATP + Acetyl-CoA + HCO3- <=> ADP + Orthophosphate + Malonyl-CoA (R00742, EC 6.4.1.2). Catalysed by acetyl-CoA carboxylase, biotin carboxylase subunit: accC (H3L92_00435); acetyl-CoA carboxylase carboxyl transferase subunit alpha: H3L92_05130; acetyl-CoA carboxylase carboxyl transferase subunit beta: H3L92_02530; acetyl-CoA carboxylase biotin carboxyl carrier protein: H3L92_00440.
Propenoyl-CoA <=> Propanoyl-CoA. Propanoyl-CoA + NADP+ <=> Propenoyl-CoA + NADPH + H+ (R00919, EC 1.3.1.-). Catalysed by acrylyl-CoA reductase (NADPH): H3L92_09645.
Acetoacetyl-CoA <=> Acetyl-CoA. 2 Acetyl-CoA <=> CoA + Acetoacetyl-CoA (R00238, EC 2.3.1.9). Catalysed by acetyl-CoA C-acetyltransferase: H3L92_00020.
Acetaldehyde <=> Acetyl-CoA. Acetaldehyde + CoA + NAD+ <=> Acetyl-CoA + NADH + H+ (R00228, EC 1.2.1.10). Catalysed by acetaldehyde dehydrogenase / alcohol dehydrogenase: adhE (H3L92_05385).
Oxaloacetate + Acetyl-CoA <=> Citrate. Citrate + CoA <=> Acetyl-CoA + H2O + Oxaloacetate (R00351, EC 2.3.3.1, 2.3.3.5). Catalysed by citrate synthase: gltA (H3L92_05820); 2-methylcitrate synthase: prpC.
Isocitrate <=> Oxalosuccinate. Isocitrate + NADP+ <=> Oxalosuccinate + NADPH + H+ (R01899, EC 1.1.1.42). Catalysed by isocitrate dehydrogenase: icd.
Oxalosuccinate <=> 2-Oxoglutarate. Oxalosuccinate <=> 2-Oxoglutarate + CO2 (R00268, EC 1.1.1.42). Catalysed by isocitrate dehydrogenase: icd.
2-Oxoglutarate <=> L-Glutamate. L-Glutamate + NADP+ + H2O <=> 2-Oxoglutarate + Ammonia + NADPH + H+ (R00248, EC 1.4.1.13, 1.4.1.4). Catalysed by glutamate dehydrogenase (NADP+): gdhA (H3L92_08445); glutamate synthase (NADPH) large chain: gltB (H3L92_06710); glutamate synthase (NADPH) small chain: H3L92_06690.
5-Oxopentanoate <=> Glutarate. 5-Oxopentanoate + NAD+ + H2O <=> Glutarate + NADH + H+ (R02401, EC 1.2.1.20). Catalysed by succinate-semialdehyde dehydrogenase / glutarate-semialdehyde dehydrogenase: H3L92_01900.
L-Lysine <=> D-Lysine (R00460, EC 5.1.1.10). Catalysed by amino-acid racemase: H3L92_09410.
Formate + Tetrahydrofolate <=> 10-Formyltetrahydrofolate. Tetrahydrofolate + Formate + ATP <=> ADP + Orthophosphate + 10-Formyltetrahydrofolate (R00943, EC 6.3.4.3). Catalysed by formate--tetrahydrofolate ligase: H3L92_00820.
10-Formyltetrahydrofolate <=> 5,10-Methenyltetrahydrofolate. 5,10-Methenyltetrahydrofolate + H2O <=> 10-Formyltetrahydrofolate + H+ (R01655, EC 3.5.4.9). Catalysed by methylenetetrahydrofolate dehydrogenase (NADP+) / methenyltetrahydrofolate cyclohydrolase: folD (H3L92_12775).
5,10-Methenyltetrahydrofolate <=> 5,10-Methylenetetrahydrofolate. 5,10-Methylenetetrahydrofolate + NADP+ <=> 5,10-Methenyltetrahydrofolate + NADPH (R01220, EC 1.5.1.5). Catalysed by methylenetetrahydrofolate dehydrogenase (NADP+) / methenyltetrahydrofolate cyclohydrolase: folD.
5,10-Methylenetetrahydrofolate <=> 5-Methyltetrahydrofolate. 5-Methyltetrahydrofolate + NAD+ <=> 5,10-Methylenetetrahydrofolate + NADH + H+ (R07168, EC 1.5.1.54). Catalysed by methylenetetrahydrofolate reductase (NADH): metF (H3L92_01440).
(2R)-3-Sulfolactate <=> 3-Sulfopyruvate. (2R)-3-Sulfolactate + NAD+ <=> 3-Sulfopyruvate + NADH + H+ (R07136, EC 1.1.1.37). Catalysed by malate dehydrogenase: H3L92_05850.
L-Aspartate <=> 4-Phospho-L-aspartate. ATP + L-Aspartate <=> ADP + 4-Phospho-L-aspartate (R00480, EC 2.7.2.4). Catalysed by aspartate kinase: H3L92_05980.
4-Phospho-L-aspartate <=> L-Aspartate 4-semialdehyde. L-Aspartate 4-semialdehyde + Orthophosphate + NADP+ <=> 4-Phospho-L-aspartate + NADPH + H+ (R02291, EC 1.2.1.11). Catalysed by aspartate-semialdehyde dehydrogenase: asd (H3L92_11180).
5-Carboxymethyl-2-hydroxymuconate <=> 5-Carboxy-2-oxohept-3-enedioate (R04379, EC 5.3.3.10). Catalysed by 5-carboxymethyl-2-hydroxymuconate isomerase: H3L92_07555.
(S)-Malate <=> Pyruvate + CO2. (S)-Malate + NADP+ <=> Pyruvate + CO2 + NADPH + H+ (R00216, EC 1.1.1.40). Catalysed by malate dehydrogenase (oxaloacetate-decarboxylating)(NADP+): H3L92_04720.
Nitrate <=> Nitrite. Nitrate + Hydroquinone <=> Nitrite + Quinone + H2O (R09497, EC 1.7.5.1). Catalysed by nitrate reductase / nitrite oxidoreductase, alpha subunit: H3L92_11660; nitrate reductase / nitrite oxidoreductase, beta subunit: narH; nitrate reductase gamma subunit: narI.
Acetaldehyde <=> Acetate. Acetaldehyde + NAD+ + H2O <=> Acetate + NADH + H+ (R00710, EC 1.2.1.3). Catalysed by aldehyde dehydrogenase (NAD+): H3L92_11990.
Acetaldehyde <=> Acetate. Acetaldehyde + NADP+ + H2O <=> Acetate + NADPH + H+ (R00711, EC 1.2.1.-). Catalysed by aldehyde dehydrogenase: H3L92_03725.
Glycolate <=> Glyoxylate. Glycolate + NAD+ <=> Glyoxylate + NADH + H+ (R00717, EC 1.1.1.29). Catalysed by glycerate dehydrogenase: H3L92_11530.
Succinate <=> Succinyl-CoA. Succinyl-CoA + Acetate <=> Acetyl-CoA + Succinate (R10343, EC 2.8.3.18). Catalysed by succinyl-CoA:acetate CoA-transferase: H3L92_06810.
Fumarate + Acetoacetate <=> 4-Fumarylacetoacetate. Acetoacetate + Fumarate <=> 4-Fumarylacetoacetate + H2O (R01364, EC 3.7.1.2). Catalysed by fumarylacetoacetate (FAA) hydrolase: H3L92_00045.
(S)-Malate <=> Glyoxylate. (S)-Malate + CoA <=> Acetyl-CoA + H2O + Glyoxylate (R00472, EC 2.3.3.9). Catalysed by malate synthase: H3L92_07535.
Pyruvate <=> Phosphoenolpyruvate. ATP + Pyruvate <=> ADP + Phosphoenolpyruvate (R00200, EC 2.7.1.40). Catalysed by pyruvate kinase: pyk (H3L92_10385).
Pyruvate <=> Acetyl-CoA. Pyruvate + CoA + NAD+ <=> Acetyl-CoA + CO2 + NADH + H+ (R00209, EC 1.2.1.104). Catalysed by pyruvate dehydrogenase E1 component: aceE (H3L92_07515); dihydrolipoyl dehydrogenase: H3L92_02095, lpdA (H3L92_05800), lpdA (H3L92_07505); pyruvate dehydrogenase E2 component (dihydrolipoyllysine-residue acetyltransferase): aceF (H3L92_07510).
Pyruvate <=> Acetyl-CoA. Acetyl-CoA + Formate <=> CoA + Pyruvate (R00212, EC 2.3.1.54). Catalysed by formate C-acetyltransferase: pflB (H3L92_01810).
Succinate semialdehyde <=> Succinate. Succinate semialdehyde + NAD+ + H2O <=> Succinate + NADH + H+ (R00713, EC 1.2.1.16, 1.2.1.24). Catalysed by succinate-semialdehyde dehydrogenase / glutarate-semialdehyde dehydrogenase: H3L92_01900; succinate-semialdehyde dehydrogenase: H3L92_04170.
Succinate semialdehyde <=> Succinate. Succinate semialdehyde + NADP+ + H2O <=> Succinate + NADPH + H+ (R00714, EC 1.2.1.16, 1.2.1.79). Catalysed by succinate-semialdehyde dehydrogenase / glutarate-semialdehyde dehydrogenase: H3L92_01900; succinate-semialdehyde dehydrogenase: H3L92_04170.
L-Glutamate <=> L-Glutamine. 2 L-Glutamate + NADP+ <=> L-Glutamine + 2-Oxoglutarate + NADPH + H+ (R00114, EC 1.4.1.13). Catalysed by glutamate synthase (NADPH) large chain: gltB; glutamate synthase (NADPH) small chain: H3L92_06690.
2-Oxoglutarate <=> Succinyl-CoA. 2-Oxoglutarate + CoA + NAD+ <=> Succinyl-CoA + CO2 + NADH + H+ (R08549, EC 1.2.1.105). Catalysed by 2-oxoglutarate dehydrogenase E1 component: H3L92_05815; dihydrolipoyl dehydrogenase: H3L92_02095, lpdA; 2-oxoglutarate dehydrogenase E2 component (dihydrolipoamide succinyltransferase): odhB (H3L92_05810).
L-Glutamate <=> L-Glutamyl-tRNA(Glu). tRNA(Glu) + L-Glutamate + ATP <=> L-Glutamyl-tRNA(Glu) + Diphosphate + AMP (R05578, EC 6.1.1.17). Catalysed by glutamyl-tRNA synthetase: H3L92_11725.
L-Glutamyl-tRNA(Glu) <=> (S)-4-Amino-5-oxopentanoate. L-Glutamyl-tRNA(Glu) + NADPH + H+ <=> (S)-4-Amino-5-oxopentanoate + tRNA(Glu) + NADP+ (R04109, EC 1.2.1.70). Catalysed by glutamyl-tRNA reductase: H3L92_06630.
(S)-4-Amino-5-oxopentanoate <=> 5-Aminolevulinate. 5-Aminolevulinate <=> (S)-4-Amino-5-oxopentanoate (R02272, EC 5.4.3.8). Catalysed by glutamate-1-semialdehyde 2,1-aminomutase: hemL (H3L92_00665).
5-Aminolevulinate <=> Porphobilinogen. 2 5-Aminolevulinate <=> Porphobilinogen + 2 H2O (R00036, EC 4.2.1.24). Catalysed by porphobilinogen synthase: hemB (H3L92_08175).
Porphobilinogen <=> Hydroxymethylbilane. 4 Porphobilinogen + H2O <=> Hydroxymethylbilane + 4 Ammonia (R00084, EC 2.5.1.61). Catalysed by hydroxymethylbilane synthase: hemC (H3L92_02610).
Hydroxymethylbilane <=> Uroporphyrinogen III. Hydroxymethylbilane <=> Uroporphyrinogen III + H2O (R03165, EC 4.2.1.75). Catalysed by uroporphyrinogen-III synthase: H3L92_02775.
Uroporphyrinogen III <=> Precorrin 2. 2 S-Adenosyl-L-methionine + Uroporphyrinogen III <=> 2 S-Adenosyl-L-homocysteine + Precorrin 2 (R03194, EC 2.1.1.107). Catalysed by uroporphyrin-III C-methyltransferase / precorrin-2 dehydrogenase / sirohydrochlorin ferrochelatase: cobA (H3L92_02780); uroporphyrin-III C-methyltransferase: H3L92_02770.
Precorrin 2 <=> Sirohydrochlorin. Precorrin 2 + NAD+ <=> Sirohydrochlorin + NADH + H+ (R03947, EC 1.3.1.76). Catalysed by uroporphyrin-III C-methyltransferase / precorrin-2 dehydrogenase / sirohydrochlorin ferrochelatase: cobA.
Isocitrate <=> Glyoxylate. Isocitrate <=> Succinate + Glyoxylate (R00479, EC 4.1.3.1). Catalysed by isocitrate/methylisocitrate lyase: H3L92_10525.
D-Ribose 5-phosphate <=> 5-Phospho-alpha-D-ribose 1-diphosphate. ATP + D-Ribose 5-phosphate <=> AMP + 5-Phospho-alpha-D-ribose 1-diphosphate (R01049, EC 2.7.6.1). Catalysed by ribose-phosphate pyrophosphokinase: H3L92_01990.
L-Serine <=> O-Acetyl-L-serine. L-Serine + Acetyl-CoA <=> O-Acetyl-L-serine + CoA (R00586, EC 2.3.1.30). Catalysed by serine O-acetyltransferase: cysE (H3L92_12550).
Hydrogen sulfide + O-Acetyl-L-serine <=> Acetate + L-Cysteine. O-Acetyl-L-serine + Hydrogen sulfide <=> L-Cysteine + Acetate (R00897, EC 2.5.1.47). Catalysed by cysteine synthase: cysK (H3L92_05865).
L-Serine <=> 5,10-Methylenetetrahydromethanopterin. L-Serine + 5,6,7,8-Tetrahydromethanopterin <=> 5,10-Methylenetetrahydromethanopterin + Glycine + H2O (R09099, EC 2.1.2.1). Catalysed by glycine hydroxymethyltransferase: H3L92_03100.
2-Phospho-D-glycerate <=> 3-Phospho-D-glycerate (R01518, EC 5.4.2.11). Catalysed by 2,3-bisphosphoglycerate-dependent phosphoglycerate mutase: H3L92_10570.
alpha-D-Glucose 6-phosphate <=> beta-D-Fructose 6-phosphate (R02740, EC 5.3.1.9). Catalysed by glucose-6-phosphate isomerase: pgi.
4-Maleylacetoacetate <=> 4-Fumarylacetoacetate (R03181, EC 5.2.1.2). Catalysed by maleylacetoacetate isomerase: maiA (H3L92_00035).
4-Hydroxybenzoate <=> Phenol. 4-Hydroxybenzoate <=> Phenol + CO2 (R01238, EC 4.1.1.61). Catalysed by flavin prenyltransferase: H3L92_04430, H3L92_09540.
Formate <=> CO2. Formate + NAD+ <=> H+ + CO2 + NADH (R00519, EC 1.17.1.9). Catalysed by formate dehydrogenase major subunit: fdnG (H3L92_05960); formate dehydrogenase iron-sulfur subunit: fdxH (H3L92_05955); formate dehydrogenase subunit gamma: H3L92_05950.
S-Formylglutathione <=> Formate. S-Formylglutathione + H2O <=> Formate + Glutathione (R00527, EC 3.1.2.12). Catalysed by S-formylglutathione hydrolase: fghA (H3L92_08430).
D-Gluconic acid <=> 6-Phospho-D-gluconate. ATP + D-Gluconic acid <=> ADP + 6-Phospho-D-gluconate (R01737, EC 2.7.1.12). Catalysed by gluconokinase: H3L92_08285.
L-Aspartate 4-semialdehyde <=> (2S,4S)-4-Hydroxy-2,3,4,5-tetrahydrodipicolinate. L-Aspartate 4-semialdehyde + Pyruvate <=> (2S,4S)-4-Hydroxy-2,3,4,5-tetrahydrodipicolinate + H2O (R10147, EC 4.3.3.7). Catalysed by 4-hydroxy-tetrahydrodipicolinate synthase: H3L92_09190.
(S)-Allantoin <=> Allantoate. (S)-Allantoin + H2O <=> Allantoate (R02425, EC 3.5.2.5). Catalysed by allantoinase: allB (H3L92_04745).
Urea <=> HCO3- + Ammonia. Urea + 2 H2O <=> HCO3- + 2 Ammonia (R13420, EC 3.5.1.5). Catalysed by urease subunit gamma: ureA (H3L92_03305).
Ammonia <=> L-Glutamine. ATP + L-Glutamate + Ammonia <=> ADP + Orthophosphate + L-Glutamine (R00253, EC 6.3.1.2). Catalysed by glutamine synthetase: glnA (H3L92_10305).
(S)-Ureidoglycine <=> (S)-Ureidoglycolate. (S)-Ureidoglycine + H2O <=> (S)-Ureidoglycolate + Ammonia (R05554, EC 3.5.3.26). Catalysed by (S)-ureidoglycine aminohydrolase: H3L92_04760.
O-Succinyl-L-homoserine + Hydrogen sulfide <=> L-Homocysteine + Succinate (R01288, EC 2.5.1.48, 2.5.1.-). Catalysed by cystathionine gamma-synthase: H3L92_02920; O-succinylhomoserine sulfhydrylase: metZ (H3L92_02710).
Thiosulfate <=> Sulfite. Thiosulfate + Cyanide ion <=> Sulfite + Thiocyanate (R01931, EC 2.8.1.1). Catalysed by thiosulfate sulfurtransferase: H3L92_07500.
Carbamoyl phosphate <=> Ammonia + CO2. ATP + Ammonia + HCO3- <=> ADP + Carbamoyl phosphate + H2O (R00150, EC 2.7.2.2). Catalysed by carbamate kinase: arcC (H3L92_04740).
D-Glucose 1-phosphate <=> UDP-glucose. UTP + D-Glucose 1-phosphate <=> Diphosphate + UDP-glucose (R00289, EC 2.7.7.9). Catalysed by UTP--glucose-1-phosphate uridylyltransferase: galU (H3L92_02050).
O-Phospho-L-serine <=> L-Serine. O-Phospho-L-serine + H2O <=> L-Serine + Orthophosphate (R00582, EC 3.1.3.3). Catalysed by phosphoserine phosphatase: serB (H3L92_05750).
(R)-Lactate <=> Pyruvate. (R)-Lactate + NAD+ <=> Pyruvate + NADH + H+ (R00704, EC 1.1.1.28). Catalysed by D-lactate dehydrogenase (quinone): dld (H3L92_06835).
Ethanol <=> Acetaldehyde. Ethanol + NADP+ <=> Acetaldehyde + NADPH + H+ (R00746, EC 1.1.1.2). Catalysed by alcohol dehydrogenase (NADP+): H3L92_06815.
Ethanol <=> Acetaldehyde. Ethanol + NAD+ <=> Acetaldehyde + NADH + H+ (R00754, EC 1.1.1.1). Catalysed by acetaldehyde dehydrogenase / alcohol dehydrogenase: adhE; alcohol dehydrogenase, propanol-preferring: adhP (H3L92_02150); alcohol dehydrogenase: H3L92_02740.
D-Fructose 1-phosphate <=> Glycerone phosphate. D-Fructose 1-phosphate <=> Glycerone phosphate + D-Glyceraldehyde (R02568, EC 4.1.2.13). Catalysed by fructose-bisphosphate aldolase, class II: H3L92_08900.
beta-D-Glucose <=> beta-D-Glucose 6-phosphate. ATP + beta-D-Glucose <=> ADP + beta-D-Glucose 6-phosphate (R01600, EC 2.7.1.2). Catalysed by glucokinase: H3L92_03685.
alpha-D-Glucose <=> alpha-D-Glucose 6-phosphate. ATP + alpha-D-Glucose <=> ADP + alpha-D-Glucose 6-phosphate (R01786, EC 2.7.1.2). Catalysed by glucokinase: H3L92_03685.
D-Glucose 1-phosphate <=> alpha-D-Glucose 6-phosphate (R00959, EC 5.4.2.2). Catalysed by phosphomannomutase / phosphoglucomutase: H3L92_05210.
Butanal <=> Butanoyl-CoA. Butanal + CoA + NAD+ <=> Butanoyl-CoA + NADH + H+ (R01172, EC 1.2.1.10). Catalysed by acetaldehyde dehydrogenase / alcohol dehydrogenase: adhE.
Pyridoxamine <=> Pyridoxal. Pyridoxamine + H2O + Oxygen <=> Pyridoxal + Ammonia + Hydrogen peroxide (R01710, EC 1.4.3.5). Catalysed by pyridoxamine 5'-phosphate oxidase: pdxH (H3L92_02870).
Pyridoxine <=> Pyridoxal. Pyridoxine + Oxygen <=> Pyridoxal + Hydrogen peroxide (R01711, EC 1.4.3.5). Catalysed by pyridoxamine 5'-phosphate oxidase: pdxH.
L-Homoserine <=> O-Phospho-L-homoserine. ATP + L-Homoserine <=> ADP + O-Phospho-L-homoserine (R01771, EC 2.7.1.39). Catalysed by homoserine kinase type II: thrB (H3L92_10075).
O-Phospho-L-homoserine <=> L-Threonine. O-Phospho-L-homoserine + H2O <=> L-Threonine + Orthophosphate (R01466, EC 4.2.3.1). Catalysed by threonine synthase: H3L92_04130.
L-Threonine <=> Glycine. L-Threonine <=> Glycine + Acetaldehyde (R00751, EC 4.1.2.48). Catalysed by threonine aldolase: H3L92_11585.
L-Homoserine <=> L-Aspartate 4-semialdehyde. L-Homoserine + NAD+ <=> L-Aspartate 4-semialdehyde + NADH + H+ (R01773, EC 1.1.1.3). Catalysed by homoserine dehydrogenase: H3L92_04255.
L-Homoserine <=> L-Aspartate 4-semialdehyde. L-Homoserine + NADP+ <=> L-Aspartate 4-semialdehyde + NADPH + H+ (R01775, EC 1.1.1.3). Catalysed by homoserine dehydrogenase: H3L92_04255.
L-Homoserine <=> O-Succinyl-L-homoserine. Succinyl-CoA + L-Homoserine <=> CoA + O-Succinyl-L-homoserine (R01777, EC 2.3.1.46). Catalysed by homoserine O-acetyltransferase/O-succinyltransferase: H3L92_06580.
(S)-Lactate <=> Pyruvate. (S)-Lactate + NAD+ <=> Pyruvate + NADH + H+ (R00703, EC 1.1.1.27). Catalysed by L-lactate dehydrogenase: H3L92_10690.
4-Hydroxyphenylacetate <=> 3,4-Dihydroxyphenylacetate. 4-Hydroxyphenylacetate + Oxygen + NADH + H+ <=> 3,4-Dihydroxyphenylacetate + NAD+ + H2O (R02698, EC 1.14.14.9). Catalysed by flavin reductase (NADH): hpaC (H3L92_00405).
N-Succinyl-LL-2,6-diaminoheptanedioate <=> LL-2,6-Diaminoheptanedioate. N-Succinyl-LL-2,6-diaminoheptanedioate + H2O <=> Succinate + LL-2,6-Diaminoheptanedioate (R02734, EC 3.5.1.18). Catalysed by succinyl-diaminopimelate desuccinylase: dapE (H3L92_08230).
LL-2,6-Diaminoheptanedioate <=> meso-2,6-Diaminoheptanedioate (R02735, EC 5.1.1.7). Catalysed by diaminopimelate epimerase: dapF (H3L92_05880).
meso-2,6-Diaminoheptanedioate <=> L-Lysine. meso-2,6-Diaminoheptanedioate <=> L-Lysine + CO2 (R00451, EC 4.1.1.20). Catalysed by diaminopimelate decarboxylase: lysA (H3L92_10655).
D-Fructose <=> D-Fructose 1-phosphate. Protein N(pi)-phospho-L-histidine + D-Fructose <=> Protein histidine + D-Fructose 1-phosphate (R03232, EC 2.7.1.202). Catalysed by fructose PTS system EIIBC or EIIC component: H3L92_03575.
2-Carboxy-2,5-dihydro-5-oxofuran-2-acetate <=> 2-Oxo-2,3-dihydrofuran-5-acetate. 2-Carboxy-2,5-dihydro-5-oxofuran-2-acetate <=> 2-Oxo-2,3-dihydrofuran-5-acetate + CO2 (R03470, EC 4.1.1.44). Catalysed by 4-carboxymuconolactone decarboxylase: H3L92_03190, H3L92_07355.
O-Phospho-L-serine <=> 3-Phosphonooxypyruvate. O-Phospho-L-serine + 2-Oxoglutarate <=> 3-Phosphonooxypyruvate + L-Glutamate (R04173, EC 2.6.1.52). Catalysed by phosphoserine aminotransferase: serC (H3L92_06215).
2,3,4,5-Tetrahydrodipicolinate <=> (2S,4S)-4-Hydroxy-2,3,4,5-tetrahydrodipicolinate. 2,3,4,5-Tetrahydrodipicolinate + NAD+ + H2O <=> (2S,4S)-4-Hydroxy-2,3,4,5-tetrahydrodipicolinate + NADH + H+ (R04198, EC 1.17.1.8). Catalysed by 4-hydroxy-tetrahydrodipicolinate reductase: dapB (H3L92_07880).
2,3,4,5-Tetrahydrodipicolinate <=> (2S,4S)-4-Hydroxy-2,3,4,5-tetrahydrodipicolinate. 2,3,4,5-Tetrahydrodipicolinate + NADP+ + H2O <=> (2S,4S)-4-Hydroxy-2,3,4,5-tetrahydrodipicolinate + NADPH + H+ (R04199, EC 1.17.1.8). Catalysed by 4-hydroxy-tetrahydrodipicolinate reductase: dapB.
2,3,4,5-Tetrahydrodipicolinate <=> N-Succinyl-2-L-amino-6-oxoheptanedioate. Succinyl-CoA + 2,3,4,5-Tetrahydrodipicolinate + H2O <=> CoA + N-Succinyl-2-L-amino-6-oxoheptanedioate (R04365, EC 2.3.1.117). Catalysed by 2,3,4,5-tetrahydropyridine-2,6-dicarboxylate N-succinyltransferase: dapD (H3L92_07900).
N-Succinyl-LL-2,6-diaminoheptanedioate <=> N-Succinyl-2-L-amino-6-oxoheptanedioate. N-Succinyl-LL-2,6-diaminoheptanedioate + 2-Oxoglutarate <=> N-Succinyl-2-L-amino-6-oxoheptanedioate + L-Glutamate (R04475, EC 2.6.1.17). Catalysed by acetylornithine/N-succinyldiaminopimelate aminotransferase: H3L92_04790; N-succinyldiaminopimelate aminotransferase: H3L92_01940.
Chloroacetaldehyde <=> Chloroacetic acid. Chloroacetaldehyde + NAD+ + H2O <=> Chloroacetic acid + NADH + H+ (R05286, EC 1.2.1.3). Catalysed by aldehyde dehydrogenase (NAD+): H3L92_11990.
trans-3-Chloro-2-propene-1-ol <=> trans-3-Chloroallyl aldehyde. trans-3-Chloro-2-propene-1-ol + NAD+ <=> trans-3-Chloroallyl aldehyde + NADH + H+ (R05233, EC 1.1.1.1). Catalysed by acetaldehyde dehydrogenase / alcohol dehydrogenase: adhE; alcohol dehydrogenase, propanol-preferring: adhP; alcohol dehydrogenase: H3L92_02740.
trans-3-Chloroallyl aldehyde <=> trans-3-Chloroacrylic acid. trans-3-Chloroallyl aldehyde + H2O <=> trans-3-Chloroacrylic acid + 2 H+ (R05237, EC 1.2.1.3). Catalysed by aldehyde dehydrogenase (NAD+): H3L92_11990.
cis-3-Chloro-2-propene-1-ol <=> cis-3-Chloroallyl aldehyde. cis-3-Chloro-2-propene-1-ol + NAD+ <=> cis-3-Chloroallyl aldehyde + NADH + H+ (R05234, EC 1.1.1.1). Catalysed by acetaldehyde dehydrogenase / alcohol dehydrogenase: adhE; alcohol dehydrogenase, propanol-preferring: adhP; alcohol dehydrogenase: H3L92_02740.
cis-3-Chloroallyl aldehyde <=> cis-3-Chloroacrylic acid. cis-3-Chloroallyl aldehyde + H2O <=> cis-3-Chloroacrylic acid + 2 H+ (R05238, EC 1.2.1.3). Catalysed by aldehyde dehydrogenase (NAD+): H3L92_11990.
1-Hydroxymethylnaphthalene <=> 1-Naphthaldehyde. 1-Hydroxymethylnaphthalene + NAD+ <=> 1-Naphthaldehyde + NADH + H+ (R06917, EC 1.1.1.1). Catalysed by acetaldehyde dehydrogenase / alcohol dehydrogenase: adhE; alcohol dehydrogenase, propanol-preferring: adhP; alcohol dehydrogenase: H3L92_02740.
(2-Naphthyl)methanol <=> 2-Naphthaldehyde. (2-Naphthyl)methanol + NAD+ <=> 2-Naphthaldehyde + NADH + H+ (R06927, EC 1.1.1.1). Catalysed by acetaldehyde dehydrogenase / alcohol dehydrogenase: adhE; alcohol dehydrogenase, propanol-preferring: adhP; alcohol dehydrogenase: H3L92_02740.
(R)-Lactate <=> Methylglyoxal. (R)-Lactate <=> Methylglyoxal + H2O (R09796, EC 4.2.1.130). Catalysed by D-lactate dehydratase / protein deglycase: hchA (H3L92_07325).

[Other genes on the map]
fdx (H3L92_05725): ISC system 2Fe-2S type ferredoxin [K04755]

[Modules complete in this genome]
Pentose phosphate pathway (Pentose phosphate cycle) (M00004)
Pentose phosphate pathway, oxidative phase, glucose-6P => ribulose-5P (M00006)
Pentose phosphate pathway, non-oxidative phase, fructose-6P => ribose-5P (M00007)
Entner-Doudoroff pathway, glucose-6P => glyceraldehyde-3P + pyruvate (M00008)
Phosphate acetyltransferase-acetate kinase pathway, acetyl-CoA => acetate (M00579)
CAM (Crassulacean acid metabolism), dark (M00168)
Methylcitrate cycle (M00982)

[Related pathways]
Glycolysis / Gluconeogenesis; Citrate cycle (TCA cycle); Pentose phosphate pathway; Fructose and mannose metabolism; Purine metabolism; Glycine, serine and threonine metabolism; Lysine biosynthesis; Lysine degradation; Tyrosine metabolism; Phenylalanine metabolism; Benzoate degradation; Inositol phosphate metabolism; Pyruvate metabolism; Chloroalkane and chloroalkene degradation; Naphthalene degradation; Glyoxylate and dicarboxylate metabolism; Styrene degradation; Methane metabolism; Carbon fixation by Calvin cycle; Other carbon fixation pathways; Vitamin B6 metabolism; Nicotinate and nicotinamide metabolism; Nitrogen metabolism; Sulfur metabolism
